A KEGG organism pathway
Organism: Treponema pallidum subsp. pallidum DAL-1 (Prokaryotes > Bacteria > Spirochaetota > Treponema)
Derived from the reference map by orthology, which does not show that the pathway is active here.

Reaction sequence 1 (genes listed for only part of it):
Step 1: D-Glyceraldehyde 3-phosphate + Pyruvate <=> 1-Deoxy-D-xylulose 5-phosphate. Pyruvate + D-Glyceraldehyde 3-phosphate <=> 1-Deoxy-D-xylulose 5-phosphate + CO2 (R05636, EC 2.2.1.7). Catalysed by 1-deoxy-D-xylulose-5-phosphate synthase: dxs (TPADAL_0824).
Step 2: 1-Deoxy-D-xylulose 5-phosphate => 2-C-Methyl-D-erythritol 4-phosphate. 2-C-Methyl-D-erythritol 4-phosphate + NADP+ <=> 1-Deoxy-D-xylulose 5-phosphate + NADPH + H+ (R05688, EC 1.1.1.267). Catalysed by 1-deoxy-D-xylulose-5-phosphate reductoisomerase: dxr (TPADAL_0601).
Step 3: 2-C-Methyl-D-erythritol 4-phosphate => 4-(Cytidine 5'-diphospho)-2-C-methyl-D-erythritol. 2-C-Methyl-D-erythritol 4-phosphate + CTP <=> 4-(Cytidine 5'-diphospho)-2-C-methyl-D-erythritol + Diphosphate (R05633, EC 2.7.7.60). Catalysed by 2-C-methyl-D-erythritol 4-phosphate cytidylyltransferase / 2-C-methyl-D-erythritol 2,4-cyclodiphosphate synthase: ispDF (TPADAL_0512).
Step 4: 4-(Cytidine 5'-diphospho)-2-C-methyl-D-erythritol => 2-Phospho-4-(cytidine 5'-diphospho)-2-C-methyl-D-erythritol. 4-(Cytidine 5'-diphospho)-2-C-methyl-D-erythritol + ATP <=> 2-Phospho-4-(cytidine 5'-diphospho)-2-C-methyl-D-erythritol + ADP (R05634, EC 2.7.1.148). Catalysed by 4-diphosphocytidyl-2-C-methyl-D-erythritol kinase: ispE (TPADAL_0371).
Step 5: 2-Phospho-4-(cytidine 5'-diphospho)-2-C-methyl-D-erythritol => 2-C-Methyl-D-erythritol 2,4-cyclodiphosphate. 2-Phospho-4-(cytidine 5'-diphospho)-2-C-methyl-D-erythritol <=> 2-C-Methyl-D-erythritol 2,4-cyclodiphosphate + CMP (R05637, EC 4.6.1.12). Catalysed by 2-C-methyl-D-erythritol 4-phosphate cytidylyltransferase / 2-C-methyl-D-erythritol 2,4-cyclodiphosphate synthase: ispDF.
Step 6: 2-C-Methyl-D-erythritol 2,4-cyclodiphosphate => 1-Hydroxy-2-methyl-2-butenyl 4-diphosphate. 2-C-Methyl-D-erythritol 2,4-cyclodiphosphate + 2 Reduced ferredoxin <=> 1-Hydroxy-2-methyl-2-butenyl 4-diphosphate + H2O + 2 Oxidized ferredoxin (R08689, EC 1.17.7.1). Catalysed by (E)-4-hydroxy-3-methylbut-2-enyl-diphosphate synthase: ispG (TPADAL_0446). Alternatively: 1-Hydroxy-2-methyl-2-butenyl 4-diphosphate + H2O + Oxidized flavodoxin <=> 2-C-Methyl-D-erythritol 2,4-cyclodiphosphate + Reduced flavodoxin (R10859, EC 1.17.7.3). Catalysed by (E)-4-hydroxy-3-methylbut-2-enyl-diphosphate synthase: ispG.
Step 7: 1-Hydroxy-2-methyl-2-butenyl 4-diphosphate => Isopentenyl diphosphate. 1-Hydroxy-2-methyl-2-butenyl 4-diphosphate + 2 Reduced ferredoxin + 2 H+ <=> Isopentenyl diphosphate + 2 Oxidized ferredoxin + H2O (R05884, EC 1.17.7.4). Catalysed by 4-hydroxy-3-methylbut-2-en-1-yl diphosphate reductase: ispH (TPADAL_0547).
Step 8: Isopentenyl diphosphate <=> Dimethylallyl diphosphate. Reaction R01123. No gene is listed for this step.

Further reactions:
  1-Hydroxy-2-methyl-2-butenyl 4-diphosphate => Dimethylallyl diphosphate. Dimethylallyl diphosphate + 2 Oxidized ferredoxin + H2O <=> 1-Hydroxy-2-methyl-2-butenyl 4-diphosphate + 2 Reduced ferredoxin + 2 H+ (R08210, EC 1.17.7.4). Catalysed by 4-hydroxy-3-methylbut-2-en-1-yl diphosphate reductase: ispH.
  trans,trans-Farnesyl diphosphate => di-trans,poly-cis-Undecaprenyl diphosphate. trans,trans-Farnesyl diphosphate + 8 Isopentenyl diphosphate <=> di-trans,poly-cis-Undecaprenyl diphosphate + 8 Diphosphate (R06447, EC 2.5.1.31). Catalysed by undecaprenyl diphosphate synthase: uppS (TPADAL_0603).
  trans,trans-Farnesyl diphosphate => all-trans-Octaprenyl diphosphate. trans,trans-Farnesyl diphosphate + 5 Isopentenyl diphosphate <=> all-trans-Octaprenyl diphosphate + 5 Diphosphate (R09248, EC 2.5.1.90). Catalysed by octaprenyl-diphosphate synthase: TPADAL_0683.

Compounds on the reference map, across all species:
Pyruvate; Acetyl-CoA; D-Glyceraldehyde 3-phosphate; Isopentenyl diphosphate; Dimethylallyl diphosphate; Acetoacetyl-CoA; Geranyl diphosphate; Geranylgeranyl diphosphate; (S)-3-Hydroxy-3-methylglutaryl-CoA; (R)-Mevalonate; trans,trans-Farnesyl diphosphate; (R)-5-Phosphomevalonate; (2E,6E)-Farnesol; (R)-5-Diphosphomevalonate; all-trans-Hexaprenyl diphosphate; cis-1,4-Polyisoprene; 2-trans,6-trans-Farnesal; all-trans-Nonaprenyl diphosphate; all-trans-Octaprenyl diphosphate; all-trans-Heptaprenyl diphosphate; Protein C-terminal S-farnesyl-L-cysteine; di-trans,poly-cis-Undecaprenyl diphosphate; Protein C-terminal S-farnesyl-L-cysteine methyl ester; Phytyl diphosphate; ditrans,polycis-Polyprenyl diphosphate; Polyprenol; 2-C-Methyl-D-erythritol 4-phosphate; 4-(Cytidine 5'-diphospho)-2-C-methyl-D-erythritol; 2-Phospho-4-(cytidine 5'-diphospho)-2-C-methyl-D-erythritol; 1-Deoxy-D-xylulose 5-phosphate; 2-C-Methyl-D-erythritol 2,4-cyclodiphosphate; 1-Hydroxy-2-methyl-2-butenyl 4-diphosphate; Isoprene; 2-cis,6-trans-Farnesyl diphosphate; all-trans-Decaprenyl diphosphate; trans,octacis-Decaprenyl diphosphate; Farnesylcysteine; 2-cis,6-cis-Farnesyl diphosphate; tritrans,heptacis-Undecaprenyl diphosphate; trans,polycis-Polyprenyl diphosphate; S-Farnesyl protein; trans,trans-Farnesyl phosphate; Isopentenyl phosphate; (R)-Mevalonate 3-phosphate; (R)-Mevalonate 3,5-bisphosphate; trans-Anhydromevalonate 5-phosphate

The pathway described above: Terpenoid backbone biosynthesis - Treponema pallidum subsp. pallidum DAL-1
KEGG pathway tpu00900
Class: Metabolism > Metabolism of terpenoids and polyketides

Terpenoids, also known as isoprenoids, are a large class of natural products consisting of isoprene (C5) units. There are two biosynthetic pathways, the mevalonate pathway and the non-mevalonate pathway or the MEP/DOXP pathway, for the terpenoid building blocks: isopentenyl diphosphate (IPP) and dimethylallyl diphosphate (DMAPP). The action of prenyltransferases then generates higher-order building blocks: geranyl diphosphate (GPP), farsenyl diphosphate (FPP), and geranylgeranyl diphosphate (GGPP), which are the precursors of monoterpenoids (C10), sesquiterpenoids (C15), and diterpenoids (C20), respectively. Condensation of these building blocks gives rise to the precursors of sterols (C30) and carotenoids (C40). The MEP/DOXP pathway is absent in higher animals and fungi, but in green plants the MEP/DOXP and mevalonate pathways co-exist in separate cellular compartments. The MEP/DOXP pathway, operating in the plastids, is responsible for the formation of essential oil monoterpenes and linalyl acetate, some sesquiterpenes, diterpenes, and carotenoids and phytol. The mevalonate pathway, operating in the cytosol, gives rise to triterpenes, sterols, and most sesquiterpenes.

Related pathways:
  Glycolysis / Gluconeogenesis; Cysteine and methionine metabolism
